25571 (SBRG/Pseudomonas_putida_GEMs): Transport, Outer Membrane
Organism: an organism or community that the file does not name
164 reactions and 34 genes.
The model file names no subsystems; reactions are grouped by the subsystem or pathway that their identifiers have in BiGG, VMH, KEGG or MetaCyc, so a group may be only a fragment of its pathway.

1. 1 3 Diaminopropane transport via diffusion extracellular to periplasm (13DAMPPtex)
   1 3 Diaminopropane [extracellular space] ⇌ 1 3 Diaminopropane [compartment p]

2. 2 5 diketo D gluconate transport via diffusion extracellular to periplasm (25DKGLCNtex)
   2,5-diketo-D-gluconate [extracellular space] ⇌ 2,5-diketo-D-gluconate [compartment p]

3. ketogluconate transport via diffusion extracellular to periplasm (2DHGLCNtex)
   2-Dehydro-D-gluconate [extracellular space] ⇌ 2-Dehydro-D-gluconate [compartment p]

4. DHCINM transport via diffusion extracellular to periplasm (34DHCINMtex)
   3,4-Dihydroxy-trans-cinnamate [extracellular space] ⇌ 3,4-Dihydroxy-trans-cinnamate [compartment p]

5. 3 4 Dihydroxy L phenylalanine transport (34DHPHEtex)
   3,4-Dihydroxy-L-phenylalanine [extracellular space] ⇌ 3,4-Dihydroxy-L-phenylalanine [compartment p]

6. 3 methylbutanoic acid transport via diffusion extracellular to periplasm (3MBtex)
   3-Methylbutanoic acid [extracellular space] ⇌ 3-Methylbutanoic acid [compartment p]

7. Protocatechuate outher membrane transport (3_4DHBZt2)
   3,4-Dihydroxybenzoate [extracellular space] ⇌ 3,4-Dihydroxybenzoate [compartment p]
   Genes: PP_1382

8. 4 Hydroxybenzoate transport extracellular (4HBZtex)
   4-Hydroxybenzoate [extracellular space] ⇌ 4-Hydroxybenzoate [compartment p]
   Genes: PP_1383

9. cis 4 hydroxy L proline transport extracellular (4HPRODCtex)
   Cis 4 Hydroxy D proline [extracellular space] ⇌ Cis 4 Hydroxy D proline [compartment p]

10. trans 4 hydroxy L proline transport extracellular (4HPROLTtex)
   Trans 4 Hydroxy L proline [extracellular space] ⇌ Trans 4 Hydroxy L proline [compartment p]

11. D amino valeric acid transport via diffusion extracellular to periplasm (5APTNtex)
   5-Aminopentanoate [extracellular space] ⇌ 5-Aminopentanoate [compartment p]

12. L oxoproline transport via diffusion extracellular (5OXPROtex)
   5-Oxoproline [extracellular space] ⇌ 5-Oxoproline [compartment p]

13. 6 acetylthiohexanoic acid transport via diffusion extracellular to periplasm (6ATHAtexi)
   6 acetylthiohexanoic acid [extracellular space] → 6 acetylthiohexanoic acid [compartment p]
   Genes: PP_1689

14. acetoin transpor external (ACTNtex)
   R Acetoin [extracellular space] ⇌ R Acetoin [compartment p]

15. adenosine transport via diffusion extracellular to periplasm (ADNtex)
   Adenosine [extracellular space] ⇌ Adenosine [compartment p]
   Genes: PP_4291 or PP_4293

16. Adenosylcobalimin transport via ton system extermal (ADOCBLtonex)
   Adenosylcobalamin [extracellular space] + H+ [compartment p] → Adenosylcobalamin [compartment p] + H+ [cytosol]
   Genes: PP_0525 and PP_5306 and PP_5307 and PP_5308

17. copper Ag transport via diffusion extracellular to periplasm (AGtex)
   Silver [extracellular space] ⇌ Silver [compartment p]

18. L Alaninylhistidine transport via diffusion extracellular to periplasm (ALAHIStex)
   L alaninylhistidine [extracellular space] ⇌ L alaninylhistidine [compartment p]
   Genes: PP_0883

19. L Alaninylleucine transport via diffusion extracellular to periplasm (ALALEUtex)
   L alaninylleucine [extracellular space] ⇌ L alaninylleucine [compartment p]
   Genes: PP_0883

20. L Alaninylthreonine transport via diffusion extracellular to periplasm (ALATHRtex)
   L alaninylthreonine [extracellular space] ⇌ L alaninylthreonine [compartment p]
   Genes: PP_0883

21. L Alaninyltryptophan transport via diffusion extracellular to periplasm (ALATRPtex)
   L alaninyltryptophan [extracellular space] ⇌ L alaninyltryptophan [compartment p]
   Genes: PP_0883

22. Ampicilin transport extracellular (APCtex)
   Ampicillin [extracellular space] ⇌ Ampicillin [compartment p]

23. aerobactin secretion to extracellular (ARBTNtex)
   Aerobactin minus Fe3 [compartment p] + H+ [compartment p] → Aerobactin minus Fe3 [extracellular space] + H+ [cytosol]

24. aerobactin transport via ton system extracellular (ARBTNtonex)
   Aerobactin [extracellular space] + H+ [compartment p] → Aerobactin [compartment p] + H+ [cytosol]
   Genes: PP_2193 and PP_5306 and PP_5307 and PP_5308

25. Arsenate transporter extracellular to periplasm (ASO4tex)
   Arsenate [extracellular space] ⇌ Arsenate [compartment p]

26. beta alanyl L alanine transport via diffusion extracellular to periplasm (BALAALAtex)
   Beta alanylL alanine [extracellular space] ⇌ Beta alanylL alanine [compartment p]
   Genes: PP_0883

27. beta alanyl beta alanine transport via diffusion extracellular to periplasm (BALABALAtex)
   Beta alanyl beta alanine [extracellular space] ⇌ Beta alanyl beta alanine [compartment p]
   Genes: PP_0883

28. beta alanyl L glycine transport via diffusion extracellular to periplasm (BALAGLYtex)
   Beta alanylL glycine [extracellular space] ⇌ Beta alanylL glycine [compartment p]
   Genes: PP_0883

29. L Histidinylglycine transport via diffusion extracellular to periplasm (BALALEUtex)
   Beta alanylL leucine [extracellular space] ⇌ Beta alanylL leucine [compartment p]
   Genes: PP_0883

30. biliverdin transport via diffusion extracellular to periplasm (BILIVERDtex)
   Biliverdin cytosol [extracellular space] ⇌ Biliverdin cytosol [compartment p]

31. beta Alaninamide transport via diffusion extracellular to periplasm (BLAMDtex)
   Beta Alaninamide [extracellular space] ⇌ Beta Alaninamide [compartment p]
   Genes: PP_0883

32. butanediol transporter external (BTDDtex)
   R R 2 3 Butanediol [extracellular space] ⇌ R R 2 3 Butanediol [compartment p]

33. Benzoate transport via diffusion extracellular to periplasm (BZtex)
   Benzoate [extracellular space] ⇌ Benzoate [compartment p]
   Genes: PP_3168

34. L Carnosine transport via diffusion extracellular to periplasm (CARNtex)
   L-Carnosine [extracellular space] ⇌ L-Carnosine [compartment p]
   Genes: PP_0883

35. catechol transport via diffusion extracellular to periplasm (CATECHOLtex)
   Catechol [extracellular space] ⇌ Catechol [compartment p]

36. Cobinamide transport via ton system extermal (CBItonex)
   Cobinamide [extracellular space] + H+ [compartment p] → Cobinamide [compartment p] + H+ [cytosol]
   Genes: PP_0525 and PP_5306 and PP_5307 and PP_5308

37. Cob 1 alamin transport via ton system extermal (CBL1tonex)
   Cob(I)alamin [extracellular space] + H+ [compartment p] → Cob(I)alamin [compartment p] + H+ [cytosol]
   Genes: PP_0525 and PP_5306 and PP_5307 and PP_5308

38. Cellulose export system (CELLex)
   Cellulose (n=4 repeating units) [compartment p] → Cellulose (n=4 repeating units) [extracellular space]

39. Chorismate transport via diffusion extracellular to periplasm (CHORtex)
   Chorismate [extracellular space] ⇌ Chorismate [compartment p]

40. Cinnamic acid transport diffusion extra organism (CINNMtex)
   Trans-Cinnamate [extracellular space] ⇌ Trans-Cinnamate [compartment p]

41. Chloramphenicol transport via TolC system (CMtpp)
   Chloramphenicol [compartment p] + H+ [compartment p] → Chloramphenicol [extracellular space] + H+ [cytosol]
   Genes: (PP_1386 and PP_1385 and PP_1384) or (PP_0958 and PP_0959 and PP_0960)

42. conyferyl alcohol transport via diffusion extracellular to periplasm (CONFRLtex)
   Coniferol [extracellular space] ⇌ Coniferol [compartment p]

43. Creatine transport via diffusion extracellular to periplasm (CREATtex)
   Creatine cytosol [extracellular space] ⇌ Creatine cytosol [compartment p]

44. cromite transport via diffusion extracellular to periplasm (CRO2tex)
   Chromite [extracellular space] ⇌ Chromite [compartment p]

45. cromate transport via diffusion extracellular to periplasm (CRO4tex)
   Chromate [extracellular space] ⇌ Chromate [compartment p]

46. Creatinine transport via diffusion extracellular to periplasm (CRTNtex)
   Creatinine [extracellular space] ⇌ Creatinine [compartment p]

47. cupper transport via ton system extracellular (CU2tonex)
   Copper [extracellular space] + H+ [compartment p] → Copper [compartment p] + H+ [cytosol]
   Genes: PP_4838 and PP_5306 and PP_5307 and PP_5308

48. D arginine transport via diffusion extracellular to periplasm (DARGtex)
   D-Arginine [extracellular space] ⇌ D-Arginine [compartment p]

49. D asparagine transport via diffusion extracellular to periplasm (DASNtex)
   D Asparagine [extracellular space] ⇌ D Asparagine [compartment p]

50. Fatty acid dodecanoate transport via facilitated irreversible diffusion extracellular to periplasm (DDCAtexi)
   Dodecanoate (n-C12:0) [extracellular space] → Dodecanoate (n-C12:0) [compartment p]
   Genes: PP_1689

51. 1 4 Diguanidinobutane transport via diffusion extracellular to periplasm (DGUDBUTNtex)
   1 4 Diguanidinobutane [extracellular space] ⇌ 1 4 Diguanidinobutane [compartment p]

52. D leucine transport via diffusion extracellular to periplasm (DLEUtex)
   D Leucine [extracellular space] ⇌ D Leucine [compartment p]

53. D lysine transport via diffusion extracellular to periplasm (DLYStex)
   D-Lysine [extracellular space] ⇌ D-Lysine [compartment p]
   Genes: PP_1206

54. Dimethylglycine transport via diffusion extracellular to periplasm (DMGLYtex)
   N,N-Dimethylglycine [extracellular space] ⇌ N,N-Dimethylglycine [compartment p]

55. dimethyl sulfone transport via diffusion extracellular to periplasm (DMSO2tex)
   Dimethyl sulfone [extracellular space] ⇌ Dimethyl sulfone [compartment p]
   Genes: PP_0234

56. D ornithine transport via diffusion extracellular to periplasm (DORNtex)
   D-Ornithine [extracellular space] ⇌ D-Ornithine [compartment p]

57. D phenylalanine transport via diffusion extracellular to periplasm (DPHEtex)
   D-phenylalanine [extracellular space] ⇌ D-phenylalanine [compartment p]

58. D proline transport via diffusion extracellular to periplasm (DPROtex)
   D-Proline [extracellular space] ⇌ D-Proline [compartment p]

59. D tyrosine transport via diffusion extracellular to periplasm (DTYRtex)
   D Tyrosine [extracellular space] ⇌ D Tyrosine [compartment p]

60. D valine transport via diffusion extracellular to periplasm (DVALtex)
   D Valine [extracellular space] ⇌ D Valine [compartment p]

61. L ectoine transport via diffusion extracellular to periplasm (ECTOtex)
   L Ectoine [extracellular space] ⇌ L Ectoine [compartment p]

62. ferric dicitrate transport via ton system extracellular (FE3DCITtonex)
   Fe(III)dicitrate [extracellular space] + H+ [compartment p] → Fe(III)dicitrate [compartment p] + H+ [cytosol]
   Genes: PP_0867 and PP_5306 and PP_5307 and PP_5308

63. ferrichrome transport via ton system extracellular (FECRMtonex)
   Ferrichrome [extracellular space] + H+ [compartment p] → Ferrichrome [compartment p] + H+ [cytosol]
   Genes: (PP_0350 and PP_5306 and PP_5307 and PP_5308) or (PP_4755 and PP_5306 and PP_5307 and PP_5308)

64. Fe enterobactin transport via ton system extracellular (FEENTERtonex)
   Fe-enterobactin [extracellular space] + H+ [compartment p] → Fe-enterobactin [compartment p] + H+ [cytosol]
   Genes: PP_2242 and PP_5306 and PP_5307 and PP_5308

65. ferroxamine transport via ton system extracellular (FEOXAMtonex)
   Generic ferrioxamine-Fe-III [extracellular space] + H+ [compartment p] → Generic ferrioxamine-Fe-III [compartment p] + H+ [cytosol]
   Genes: PP_0160 and PP_5306 and PP_5307 and PP_5308

66. ferulate transport via diffusion extracellular to periplasm (FERtex)
   Ferulate [extracellular space] ⇌ Ferulate [compartment p]

67. glutarate transport via diffusion extracellular to periplasm (GLUTARtex)
   Glutarate [extracellular space] ⇌ Glutarate [compartment p]

68. Glycol transport difusion (GLYCOLtex)
   Glycol [extracellular space] ⇌ Glycol [compartment p]

69. L Glycinylglutamine transport via diffusion extracellular to periplasm (GLYGLNtex)
   L glycinylglutamine [extracellular space] ⇌ L glycinylglutamine [compartment p]
   Genes: PP_0883

70. L Histidinylglycine transport via diffusion extracellular to periplasm (GLYGLUtex)
   L glycinylglutamate [extracellular space] ⇌ L glycinylglutamate [compartment p]
   Genes: PP_0883

71. L Glycinylglycine transport via diffusion extracellular to periplasm (GLYGLYtex)
   Glycylglycine [extracellular space] ⇌ Glycylglycine [compartment p]
   Genes: PP_0883

72. L Glycinylmethionine transport via diffusion extracellular to periplasm (GLYMETtex)
   L Glycinylmethionine [extracellular space] ⇌ L Glycinylmethionine [compartment p]
   Genes: PP_0883

73. L GlyPhe transport via diffusion extracellular to periplasm (GLYPHEtex)
   Glycylphenylalanine [extracellular space] ⇌ Glycylphenylalanine [compartment p]
   Genes: PP_0883

74. L Glycinylserine transport via diffusion extracellular to periplasm (GLYSERtex)
   L glycinylserine [extracellular space] ⇌ L glycinylserine [compartment p]
   Genes: PP_0883

75. Guanine transport via diffusion extracellular to periplasm (GUAtex)
   Guanine [extracellular space] ⇌ Guanine [compartment p]
   Genes: PP_4291 or PP_4293

76. Guanidinoacetate transport via diffusion extracellular to periplasm (GUDACtex)
   Guanidinoacetate [extracellular space] ⇌ Guanidinoacetate [compartment p]

77. Guanidinovaleric acid transport via diffusion extracellular to periplasm (GUDPTNtex)
   Delta Guanidinovaleric acid [extracellular space] ⇌ Delta Guanidinovaleric acid [compartment p]

78. S 3 Hydroxyacetylthio acid transport diffusion C40 extracellularperiplasm (HAT40tex)
   3 Hydroxy 4 acetylthiobutanoic acid [compartment p] ⇌ 3 Hydroxy 4 acetylthiobutanoic acid [extracellular space]

79. Homocysteine transport extracellular (HCYStex)
   L-Homocysteine [extracellular space] ⇌ L-Homocysteine [compartment p]

80. Hexadecanoate transport via facilitated irreversible diffusion extracellular to periplasm (HDCAtexi)
   Hexadecanoate (n-C16:0) [extracellular space] → Hexadecanoate (n-C16:0) [compartment p]
   Genes: PP_1689

81. Hexadecenoate transport via facilitated irreversible diffusion extracellular to periplasm (HDCEAtexi)
   Hexadecenoate (n-C16:1) [extracellular space] → Hexadecenoate (n-C16:1) [compartment p]
   Genes: PP_1689

82. Homogentisate transport via diffusion extracellular to periplasm (HGENTIStex)
   Homogentisate [extracellular space] ⇌ Homogentisate [compartment p]

83. L Histidinylglycine transport via diffusion extracellular to periplasm (HISGLYtex)
   L histidinylglycine [extracellular space] ⇌ L histidinylglycine [compartment p]
   Genes: PP_0883

84. L Histidinylhistidine transport via diffusion extracellular to periplasm (HISHIStex)
   L histidinylhistidine [extracellular space] ⇌ L histidinylhistidine [compartment p]
   Genes: PP_0883

85. heptanoate transport via diffusion extracellular to periplasm (HPAtexi)
   Heptanoate [extracellular space] → Heptanoate [compartment p]
   Genes: PP_1689

86. indole 3 acetate transport exterior (IND3ACtex)
   Indole 3 acetate [compartment p] ⇌ Indole 3 acetate [extracellular space]

87. inosine transport via diffusion extracellular to periplasm (INStex)
   Inosine [extracellular space] ⇌ Inosine [compartment p]
   Genes: PP_4291 or PP_4293

88. leucylleucine transport via diffusion extracellular to periplasm (LEULEUtex)
   Leucylleucine [extracellular space] ⇌ Leucylleucine [compartment p]
   Genes: PP_0883

89. Linoleic acid n C182 transport periplasm (LNLCtexi)
   Linoleic acid (all cis C18:2) n-6 [extracellular space] → Linoleic acid (all cis C18:2) n-6 [compartment p]
   Genes: PP_1689

90. cytosine transport in via diffusion (MCSNtex)
   5-Methylcytosine [extracellular space] ⇌ 5-Methylcytosine [compartment p]

91. m xylene outer membrane porin transport (M_Xylt1)
   M-Xylene [extracellular space] ⇌ M-Xylene [compartment p]

92. Carbamoylputrescine transport via diffusion extracellular to periplasm (NCBMPTStex)
   N-Carbamoylputrescine [extracellular space] ⇌ N-Carbamoylputrescine [compartment p]

93. nonanoate transport via diffusion extracellular to periplasm (NONAtexi)
   Nonanoate [extracellular space] → Nonanoate [compartment p]
   Genes: PP_1689

94. oxo arginine transport via diffusion extracellular to periplasm (OARGtex)
   2-Oxoarginine [extracellular space] ⇌ 2-Oxoarginine [compartment p]

95. Octadecanoate transport via facilitated irreversible diffusion extracellular to periplasm (OCDCAtexi)
   Octadecanoate (n-C18:0) [extracellular space] → Octadecanoate (n-C18:0) [compartment p]
   Genes: PP_1689

96. Octadecenoate n C181 transport via facilitated irreversible diffusion extracellular to periplasm (OCDCEAtexi)
   Octadecenoate (n-C18:1) [extracellular space] → Octadecenoate (n-C18:1) [compartment p]
   Genes: PP_1689

97. OxalateFormate antiporter extracellular to periplasm (OXFOtex)
   Oxalate [extracellular space] ⇌ Oxalate [compartment p]

98. o xylene outer membrane porin transport (O_Xylt1)
   O methyltoluene [extracellular space] ⇌ O methyltoluene [compartment p]

99. Lead Pb2 transport via diffusion extracellular to periplasm (PB2tex)
   Pb2 [extracellular space] ⇌ Pb2 [compartment p]

100. Phenylethanol transport difusion (PEALtex)
   Phenylethyl alcohol [extracellular space] ⇌ Phenylethyl alcohol [compartment p]

101. pentasulfonate transport via diffusion extracellular to periplasm (PENTSOtex)
   Pentanesulfonate [extracellular space] ⇌ Pentanesulfonate [compartment p]
   Genes: PP_0234

102. 1 Phenyldecanoic acid transport via diffusion extracellular to periplasm (PHEDCAtexi)
   10 Phenyldecanoic acid [extracellular space] → 10 Phenyldecanoic acid [compartment p]
   Genes: PP_1689

103. 7 Phenylheptanoic acid transport via diffusion extracellular to periplasm (PHEHPAtexi)
   7 Phenylheptanoic acid [extracellular space] → 7 Phenylheptanoic acid [compartment p]
   Genes: PP_1689

104. 6 Phenylhexanoic transport via diffusion extracellular to periplasm (PHEHXAtexi)
   6 Phenylhexanoic acid [extracellular space] → 6 Phenylhexanoic acid [compartment p]
   Genes: PP_1689

105. 9 Phenylnonanoic acid transport via diffusion extracellular to periplasm (PHENONAtexi)
   9 Phenylnonanoic acid [extracellular space] → 9 Phenylnonanoic acid [compartment p]
   Genes: PP_1689

106. 8 Phenyloctanoic acid transport via diffusion extracellular to periplasm (PHEOCTAtexi)
   8 Phenyloctanoic acid [extracellular space] → 8 Phenyloctanoic acid [compartment p]
   Genes: PP_1689

107. 5 Phenylvaleric acid transport via diffusion extracellular to periplasm (PHEPTtexi)
   5 phenylvaleric acid [extracellular space] → 5 phenylvaleric acid [compartment p]
   Genes: PP_1689

108. Phenyl pyruvate transport ex pp (PHPYRtex)
   Phenylpyruvate [extracellular space] ⇌ Phenylpyruvate [compartment p]

109. pentanoate transport via diffusion extracellular to periplasm (PTAtex)
   Pentanoate [extracellular space] ⇌ Pentanoate [compartment p]

110. 6E Octadec 6 enoic acid transport via facilitated irreversible diffusion extracellular to periplasm (PTSLAtexi)
   Petroselaidic acid [extracellular space] → Petroselaidic acid [compartment p]
   Genes: PP_1689

111. p xylene outer membrane porin transport (P_Xylt1)
   P-methyltoluene [extracellular space] ⇌ P-methyltoluene [compartment p]

112. R 3 Hydroxy acid transport diffusion C100 extracellular to periplasm (RHA100tex)
   3 hydroxydecanoic acid [compartment p] ⇌ 3 hydroxydecanoic acid [extracellular space]

113. R 3 Hydroxy acid transport diffusion C101 extracellular to periplasm (RHA101tex)
   3 Hydroxy 4Z decenic acid [compartment p] ⇌ 3 Hydroxy 4Z decenic acid [extracellular space]

114. R 3 Hydroxy acid transport diffusion C120 extracellular to periplasm (RHA120tex)
   3 Hydroxydodecanoic acid [compartment p] ⇌ 3 Hydroxydodecanoic acid [extracellular space]

115. R 3 Hydroxy acid transport diffusion C121d6 extracellular to periplasm (RHA121d6tex)
   3 Hydroxydodecanoic 6 en acid [compartment p] ⇌ 3 Hydroxydodecanoic 6 en acid [extracellular space]

116. R 3 Hydroxy acid transport diffusion C121 extracellularperiplasm (RHA121tex)
   3 Hydroxydodecanoic 5 en acid [compartment p] ⇌ 3 Hydroxydodecanoic 5 en acid [extracellular space]

117. R 3 Hydroxy acid transport diffusion C140 extracellularperiplasm (RHA140tex)
   3 Hydroxytetradecanoic acid [compartment p] ⇌ 3 Hydroxytetradecanoic acid [extracellular space]

118. R 3 Hydroxy acid transport diffusion C141d5 extracellularperiplasm (RHA141d5tex)
   3 hydroxy 5Z tetradecenic acid [compartment p] ⇌ 3 hydroxy 5Z tetradecenic acid [extracellular space]

119. R 3 Hydroxy acid transport diffusion C141 extracellularperiplasm (RHA141tex)
   3 hydroxy cis myristol 7 en [compartment p] ⇌ 3 hydroxy cis myristol 7 en [extracellular space]

120. R 3 Hydroxy acid transport diffusion C142 extracellularperiplasm (RHA142tex)
   3 hydroxy 5Z 8Z tetradecedienic acid [compartment p] ⇌ 3 hydroxy 5Z 8Z tetradecedienic acid [extracellular space]

121. R 3 Hydroxy acid transport diffusion C160 extracellularperiplasm (RHA160tex)
   3 Hydroxyhexadecanoic acid [compartment p] ⇌ 3 Hydroxyhexadecanoic acid [extracellular space]

122. R 3 Hydroxy acid transport diffusion C40 extracellular to periplasm (RHA40tex)
   (R)-3-Hydroxybutanoate [compartment p] ⇌ (R)-3-Hydroxybutanoate [extracellular space]

123. R 3 Hydroxy acid transport diffusion C50 extracellular to periplasm (RHA50tex)
   3 Hydroxypentanoic acid [compartment p] ⇌ 3 Hydroxypentanoic acid [extracellular space]

124. R 3 Hydroxy acid transport diffusion C60 extracellular to periplasm (RHA60tex)
   3 hydroxyhexanoic acid [compartment p] ⇌ 3 hydroxyhexanoic acid [extracellular space]

125. R 3 Hydroxy acid transport diffusion C70 extracellular to periplasm (RHA70tex)
   3 hydroxyheptanoic acid [compartment p] ⇌ 3 hydroxyheptanoic acid [extracellular space]

126. R 3 Hydroxy acid transport diffusion C80 extracellular to periplasm (RHA80tex)
   3 hydroxyoctanoic acid [compartment p] ⇌ 3 hydroxyoctanoic acid [extracellular space]

127. R 3 Hydroxy acid transport diffusion C90 extracellular to periplasm (RHA90tex)
   3 hydroxynonanoic acid [compartment p] ⇌ 3 hydroxynonanoic acid [extracellular space]

128. R 3 Hydroxyphenyl acid transport diffusion C100 extracellularperiplasm (RHAP100tex)
   3 Hydroxy 10 phenyldecanoic acid [compartment p] ⇌ 3 Hydroxy 10 phenyldecanoic acid [extracellular space]

129. R 3 Hydroxyphenyl acid transport diffusion C40 extracellularperiplasm (RHAP40tex)
   3 Hydroxyphenylbutanoic acid [compartment p] ⇌ 3 Hydroxyphenylbutanoic acid [extracellular space]

130. R 3 Hydroxyphenyl acid transport diffusion C50 extracellularperiplasm (RHAP50tex)
   3 Hydroxy 5 phenylpentanoic acic [compartment p] ⇌ 3 Hydroxy 5 phenylpentanoic acic [extracellular space]

131. R 3 Hydroxyphenyl acid transport diffusion C60 extracellularperiplasm (RHAP60tex)
   3 Hydroxy 6 phenylhexanoic acid [compartment p] ⇌ 3 Hydroxy 6 phenylhexanoic acid [extracellular space]

132. R 3 Hydroxyphenyl acid transport diffusion C70 extracellularperiplasm (RHAP70tex)
   3 Hydroxy 7 phenylheptanoic acid [compartment p] ⇌ 3 Hydroxy 7 phenylheptanoic acid [extracellular space]

133. R 3 Hydroxyphenyl acid transport diffusion C80 extracellularperiplasm (RHAP80tex)
   3 Hydroxy 8 phenyloctanoic acid [compartment p] ⇌ 3 Hydroxy 8 phenyloctanoic acid [extracellular space]

134. R 3 Hydroxyphenyl acid transport diffusion C90 extracellularperiplasm (RHAP90tex)
   3 Hydroxy 9 phenylnonanoic acid [compartment p] ⇌ 3 Hydroxy 9 phenylnonanoic acid [extracellular space]

135. R 3 Hydroxyacetylthio acid transport diffusion C40 extracellularperiplasm (RHAT40tex)
   3 Hydroxy 4 acetylthiobutanoic acid [compartment p] ⇌ 3 Hydroxy 4 acetylthiobutanoic acid [extracellular space]

136. R 3 Hydroxyacetylthio acid transport diffusion C60 extracellularperiplasm (RHAT60tex)
   3 Hydroxy 6acetylthiohexanoic acid [compartment p] ⇌ 3 Hydroxy 6acetylthiohexanoic acid [extracellular space]

137. antimonite transport via diffusion extracellular to periplasm (SBO3tex)
   Antimonite [extracellular space] ⇌ Antimonite [compartment p]

138. Siroheme ton dependend transport system extracellular to periplasm (SHEMEtonex)
   H+ [compartment p] + Siroheme [extracellular space] → H+ [cytosol] + Siroheme [compartment p]
   Genes: PP_1006 and PP_5306 and PP_5307 and PP_5308

139. T4HCINNM transport via diffusion extracellular to periplasm (T4HCINNMtex)
   Trans 4 Hydroxycinnamate [extracellular space] ⇌ Trans 4 Hydroxycinnamate [compartment p]

140. Trinitrotoluene transport via diffusion extracellular to periplasm irreversible (TNTtex)
   2 4 6 Trinitrotoluene [extracellular space] → 2 4 6 Trinitrotoluene [compartment p]

141. toluene outer membrane porin transport (TOLtex)
   Toluene [extracellular space] ⇌ Toluene [compartment p]
   Genes: pWW0_127

142. Tetradecanoate transport via facilitated irreversible diffusion extracellular to periplasm (TTDCAtexi)
   Tetradecanoate (n-C14:0) [extracellular space] → Tetradecanoate (n-C14:0) [compartment p]
   Genes: PP_1689

143. Tetradecenoate transport via facilitated irreversible diffusion extracellular to periplasm (TTDCEAtexi)
   Tetradecenoate (n-C14:1) [extracellular space] → Tetradecenoate (n-C14:1) [compartment p]
   Genes: PP_1689

144. Tetracycline transport via TolC system (TTRCYCtpp)
   H+ [compartment p] + Tetracycline [compartment p] → H+ [cytosol] + Tetracycline [extracellular space]
   Genes: (PP_1386 and PP_1385 and PP_1384) or (PP_0958 and PP_0959 and PP_0960)

145. uridine transport via diffusion extracellular to periplasm (URItex)
   Uridine [extracellular space] ⇌ Uridine [compartment p]
   Genes: PP_4291 or PP_4293

146. vacenic acid transport via extracellular to periplasm (VACCtex)
   Vaccenic acid [extracellular space] → Vaccenic acid [compartment p]
   Genes: PP_1689

147. Vanillin transport via diffusion extracellular to periplasm (VANLNtex)
   Vanillin [extracellular space] ⇌ Vanillin [compartment p]
   Genes: PP_3739

148. Vanillate transport via diffusion extracellular to periplasm (VANLTtex)
   Vanillate [extracellular space] ⇌ Vanillate [compartment p]
   Genes: PP_3739 or PP_1383

149. 4_Hydroxypentanoate transport via diffusion (4HPTNtex)
   4 Hydroxypentanoate [extracellular space] ⇌ 4 Hydroxypentanoate [compartment p]

150. 4_Oxopentanoate transport via diffusion (4OXPTNtex)
   4 Oxopentanoate [extracellular space] ⇌ 4 Oxopentanoate [compartment p]

151. N_Acetylmethionine_sulfoximine transport periplasm (ACMTSOXINtex)
   N Acetylmethionine sulfoximine [extracellular space] ⇌ N Acetylmethionine sulfoximine [compartment p]

152. N_Acetylphosphinothricin transport periplasm (ACPHPHITRNtex)
   N Acetylphosphinothricin [extracellular space] ⇌ N Acetylphosphinothricin [compartment p]

153. D2ONE transport via diffusion extracellular to periplasm (D2ONEtex)
   2 Decanone [extracellular space] ⇌ 2 Decanone [compartment p]

154. D3ONE transport via diffusion extracellular to periplasm (D3ONEtex)
   3 Decanone [extracellular space] ⇌ 3 Decanone [compartment p]

155. D4ONE transport via diffusion extracellular to periplasm (D4ONEtex)
   4 Decanone [extracellular space] ⇌ 4 Decanone [compartment p]

156. Methionine_sulfoximine transport periplasm (MTSOXINtex)
   Methionine sulfoximine [extracellular space] ⇌ Methionine sulfoximine [compartment p]

157. N2ONE transport via diffusion extracellular to periplasm (N2ONEtex)
   2 Nonanone [extracellular space] ⇌ 2 Nonanone [compartment p]

158. L_Phosphinothricin transport periplasm (PPTRNtex)
   L Phosphinothricin [extracellular space] ⇌ L Phosphinothricin [compartment p]

159. UND2ONE transport via diffusion extracellular to periplasm (UND2ONEtex)
   2 Undecanone [extracellular space] ⇌ 2 Undecanone [compartment p]

160. N-acetylneuraminate transport via diffusion (extracellular to periplasm) (ACNAMtex)
   N-Acetylneuraminate [extracellular space] → N-Acetylneuraminate [compartment p]
   Genes: nanC [b4311] or ompF [b0929] or ompC [b2215] Closed in the default model.

161. 1-O-methyl-Beta-D-glucuronate via diffusion (extracellular) (METGLCURtex)
   1-O-methyl-Beta-D-glucuronate [extracellular space] → 1-O-methyl-Beta-D-glucuronate [compartment p]
   Genes: ompN [b1377] or phoE [b0241] or ompC [b2215] or ompF [b0929] Closed in the default model.

162. 4-hydroxyphenylacetate transport via diffusion (extracellular to periplasm) (HPAtex)
   4-Hydroxyphenylacetate [extracellular space] → 4-Hydroxyphenylacetate [compartment p]

163. protoheme transport irreversible out via diffusion periplasm to extracellular (PHEMEtiex)
   Protoheme [compartment p] → Protoheme [extracellular space]

164. Heme ton dependend transport system extracellular to periplasm (PHEMEtonex)
   H+ [compartment p] + Protoheme [extracellular space] → H+ [cytosol] + Protoheme [compartment p]
   Genes: PP_1006 and PP_5306 and PP_5307 and PP_5308